AGORA2 Escherichia albertii KF1: Arginine and proline metabolism
Organism: Escherichia albertii KF1
35 reactions and 35 genes.

1. 1-Pyrroline-4-hydroxy-2-carboxylate aminohydrolase (decyclizing) (1P4H2CBXLAH), EC 3.5.4.22
   1-Pyrroline-4-hydroxy-2-carboxylate + Water + proton <=> 2,5-Dioxopentanoate + Ammonium  (cytosol)
   Genes: g.214925.CDS.1484

2. trans-4-Hydroxy-L-proline 2-epimerase (4HPROI), EC 5.1.1.8
   trans-4-hydroxy-L-proline <=> cis-4-Hydroxy-D-proline  (cytosol)
   Genes: g.214925.CDS.2732

3. 5-deoxyadenosine nuclosidase (5DOAN)
   5-Deoxyadenosine + Water => 5-deoxyribose + Adenine  (cytosol)

4. acetylglutamate kinase (ACGK), EC 2.7.2.8
   N-acetyl-L-glutamate(2-) + ATP => N-acetyl-L-gamma-glutamyl phosphate(3-) + ADP  (cytosol)
   Genes: g.214925.CDS.2047 or g.214925.CDS.2047

5. Trans-aconitate methyltransferase (ACONMT), EC 2.1.1.144
   trans-Aconitate + S-Adenosyl-L-methionine => E-3-carboxy-2-pentenedioate 6-methyl ester + S-Adenosyl-L-homocysteine  (cytosol)
   Genes: g.214925.CDS.4053

6. acetylornithine transaminase (ACOTA), EC 2.6.1.11
   N(2)-acetyl-L-ornithine + 2-Oxoglutarate <=> 2-acetamido-5-oxopentanoate + L-glutamate  (cytosol)
   Genes: g.214925.CDS.2432

7. glutamate 5-kinase (GLU5K), EC 2.7.2.11
   ATP + L-glutamate => ADP + L-Glutamate 5-phosphate  (cytosol)
   Genes: g.214925.CDS.1028 or g.214925.CDS.3626

8. Glutamate-5-semialdehyde dehydrogenase, reversible (G5SDr), EC 1.2.1.41
   L-Glutamate 5-phosphate + proton + Nicotinamide adenine dinucleotide phosphate - reduced <=> L-Glutamate 5-semialdehyde + Nicotinamide adenine dinucleotide phosphate + hydrogenphosphate  (cytosol)
   Genes: g.214925.CDS.1643

9. Adenosylmethionine Decarboxylase (ADMDCr), EC 4.1.1.50
   S-Adenosyl-L-methionine + proton <=> S-Adenosylmethioninamine + Carbon dioxide  (cytosol)
   Genes: g.214925.CDS.1333

10. allophanate hydrolase (ALPHNH), EC 3.5.1.54
   Allophanate + Water + 3 proton => 2 Carbon dioxide + 2 Ammonium  (cytosol)
   Genes: g.214925.CDS.602 and g.214925.CDS.148

11. arginine decarboxylase (ARGDC), EC 4.1.1.19
   L-arginine + proton => agmatinium(2+) + Carbon dioxide  (cytosol)
   Genes: g.214925.CDS.1696 or g.214925.CDS.3453

12. agmatinase (AGMT), EC 3.5.3.11
   agmatinium(2+) + Water => Putrescine + Urea  (cytosol)
   Genes: g.214925.CDS.3527

13. Putrescine Transaminase (PTRCTA), EC 2.6.1.29
   2-Oxoglutarate + Putrescine => 4-Aminobutanal + L-glutamate  (cytosol)
   Genes: g.214925.CDS.3334

14. Arginine succinyltransferase (AST), EC 2.3.1.109
   L-arginine + Succinyl-CoA => Coenzyme A + proton + N2-Succinyl-L-arginine  (cytosol)
   Genes: g.214925.CDS.4566

15. Succinylarginine dihydrolase (SADH), EC 2.6.1.69
   2 Water + 2 proton + N2-Succinyl-L-arginine => Carbon dioxide + 2 Ammonium + N2-Succinyl-L-ornithine  (cytosol)
   Genes: g.214925.CDS.4270

16. Succinylornithine transaminase (SOTA), EC 2.6.1.81
   2-Oxoglutarate + N2-Succinyl-L-ornithine => L-glutamate + N2-Succinyl-L-glutamate 5-semialdehyde  (cytosol)
   Genes: g.214925.CDS.4611

17. Succinylglutamic semialdehyde dehydrogenase (SGSAD), EC 1.2.1.71
   Water + Nicotinamide adenine dinucleotide + N2-Succinyl-L-glutamate 5-semialdehyde => 2 proton + Nicotinamide adenine dinucleotide - reduced + N2-Succinyl-L-glutamate  (cytosol)
   Genes: g.214925.CDS.4464

18. Succinylglutamate desuccinylase (SGDS), EC 3.5.1.96
   Water + N2-Succinyl-L-glutamate => L-glutamate + Succinate  (cytosol)
   Genes: g.214925.CDS.4019 or g.214925.CDS.4019

19. putative succinylornthine synthesis (hypothetical reaction) (HYPSUCORNS)
   Ornithine + Succinate => Water + N2-Succinyl-L-ornithine  (cytosol)

20. Carbamate kinase (CBMK)
   ATP + Carbon dioxide + Ammonium => ADP + Carbamoyl phosphate + 2 proton  (cytosol)
   Genes: g.214925.CDS.1776

21. N-acetylornithine carbamoyltransferase (ACOCT), EC 2.1.3.9
   N(2)-acetyl-L-ornithine + Carbamoyl phosphate => N-Acetyl-L-citrulline + hydrogenphosphate  (cytosol)
   Genes: g.214925.CDS.3699 or g.214925.CDS.3561

22. L-Erythro-4-Hydroxyglutamate:2-Oxoglutarate Aminotransferase (EHGLAT), EC 2.6.1.1
   2-Oxoglutarate + erythro-4-hydroxy-L-glutamate(1-) => 4-hydroxy-2-oxoglutarate(2-) + L-glutamate  (cytosol)
   Genes: g.214925.CDS.3424 or g.214925.CDS.660 or g.214925.CDS.833

23. 2-dehydro-3-deoxy-phosphogluconate aldolase (DDPGA), EC 4.1.2.14
   4-hydroxy-2-oxoglutarate(2-) <=> glyoxylate + Pyruvate  (cytosol)
   Genes: (g.214925.CDS.4678 and g.214925.CDS.4678) or g.214925.CDS.4678

24. gamma-glutamyl-gamma aminobutyric acid dehydrogenase (GGGABADr), EC 1.2.1.-
   gamma-glutamyl-gamma-butyraldehyde + Water + Nicotinamide adenine dinucleotide phosphate <=> gamma-glutamyl-gamma aminobutyric acid + 2 proton + Nicotinamide adenine dinucleotide phosphate - reduced  (cytosol)
   Genes: g.214925.CDS.450 or (g.214925.CDS.3036 or g.214925.CDS.2687)

25. Gamma-glutamyl-gamma aminobutyric acid dehydrogenase, NAD (GGGABARr), EC 1.2.1.-
   gamma-glutamyl-gamma-butyraldehyde + Water + Nicotinamide adenine dinucleotide <=> gamma-glutamyl-gamma aminobutyric acid + 2 proton + Nicotinamide adenine dinucleotide - reduced  (cytosol)
   Genes: g.214925.CDS.450 or (g.214925.CDS.3036 or g.214925.CDS.2687)

26. methylthioadenosine nucleosidase (MTAN), EC 3.2.2.16
   5-Methylthioadenosine + Water => 5-Methylthio-D-ribose + Adenine  (cytosol)
   Genes: g.214925.CDS.1829 and g.214925.CDS.1829

27. L-ProlineNADP+ 5-oxidoreductase (P5CRyr), EC 1.5.1.2
   Nicotinamide adenine dinucleotide phosphate + L-proline <=> 1-Pyrroline-5-carboxylate + 2 proton + Nicotinamide adenine dinucleotide phosphate - reduced  (cytosol)
   Genes: g.214925.CDS.1666

28. L-ProlineNAD+ 5-Oxidoreductase (PRO1x), EC 1.5.1.2, 1.5.99.8
   Nicotinamide adenine dinucleotide + L-proline => 1-Pyrroline-5-carboxylate + 2 proton + Nicotinamide adenine dinucleotide - reduced  (cytosol)
   Genes: g.214925.CDS.1666

29. Proline Dehydrogenase (PROD2), EC 1.5.-.-, 1.5.99.8
   Flavin adenine dinucleotide oxidized + L-proline => 1-Pyrroline-5-carboxylate + Flavin adenine dinucleotide reduced + proton  (cytosol)
   Genes: g.214925.CDS.288

30. Proline dehydrogenase (trans-4-Hydroxy-L-proline) (PROD3), EC 1.5.99.8
   trans-4-hydroxy-L-proline + Flavin adenine dinucleotide oxidized <=> L-1-Pyrroline-3-hydroxy-5-carboxylate + Flavin adenine dinucleotide reduced + proton  (cytosol)
   Genes: g.214925.CDS.288

31. N-succinyl-L-citrulline desuccinylase (spontaneous) (SUCCITRDSs)
   Water + N-succinyl-L-citrulline => L-citrulline + proton + Succinate  (cytosol)

32. Glutathionylspermidine amidase (GSPMDA), EC 3.5.1.78
   Glutathionylspermidine + Water => Reduced glutathione + Spermidine  (cytosol)
   Genes: g.214925.CDS.3119

33. Glutathionylspermidine synthetase (GSPMDS), EC 6.3.1.8
   ATP + Reduced glutathione + Spermidine => ADP + Glutathionylspermidine + proton + hydrogenphosphate  (cytosol)
   Genes: g.214925.CDS.3119

34. Spermidine acetyltransferase (SPMDAT1), EC 2.3.1.57
   Acetyl-CoA + Spermidine => N(1)-acetylspermidinium(2+) + Coenzyme A + proton  (cytosol)
   Genes: g.214925.CDS.4503

35. Spermidine acetyltransferase (N8) (SPMDAT2), EC 2.3.1.57, 2.6.1.29
   Acetyl-CoA + Spermidine => Coenzyme A + proton + N(8)-acetylspermidinium(2+)  (cytosol)
   Genes: g.214925.CDS.4503

Genes: g.214925.CDS.1484, g.214925.CDS.2732, g.214925.CDS.2047, g.214925.CDS.3699, g.214925.CDS.3561, g.214925.CDS.4053, g.214925.CDS.2432, g.214925.CDS.1333, g.214925.CDS.3527, g.214925.CDS.602, g.214925.CDS.148, g.214925.CDS.1696, g.214925.CDS.3453, g.214925.CDS.4566, g.214925.CDS.1776, g.214925.CDS.4678, g.214925.CDS.3424, g.214925.CDS.660, g.214925.CDS.833, g.214925.CDS.1643, g.214925.CDS.450, g.214925.CDS.3036, g.214925.CDS.2687, g.214925.CDS.1028, g.214925.CDS.3626, g.214925.CDS.3119, g.214925.CDS.1829, g.214925.CDS.1666, g.214925.CDS.288, g.214925.CDS.3334, g.214925.CDS.4270, g.214925.CDS.4019, g.214925.CDS.4464, g.214925.CDS.4611, g.214925.CDS.4503